One subsystem of Andres (Talon-Jost/SynCom), a genome-scale metabolic model of an organism or community that the file does not name: 6 reactions and 8 genes.

- H+ + H2CO3 <-> H2O + CO2 in the cytosol. carbonate hydro-lyase (carbon-dioxide-forming) (EC 4.2.1.1), encoded by gnl_DSMZ_unitig_0_quiver_consensus_4526029_4527762 and gnl_DSMZ_unitig_0_quiver_consensus_4532485_4533471 and gnl_DSMZ_unitig_0_quiver_consensus_4536765_4538276.
- NADP + L-Malate -> CO2 + Pyruvate + NADPH in the cytosol. (S)-Malate:NADP+ oxidoreductase(oxaloacetate-decarboxylating) (EC 1.1.1.40), encoded by gnl_DSMZ_unitig_0_quiver_consensus_521576_522781.
- Phosphate + Pyruvate + ATP -> PPi + 2 H+ + AMP + Phosphoenolpyruvate in the cytosol. ATP:pyruvate,phosphate phosphotransferase (EC 2.7.9.1), no gene assigned.
- H2O + CO2 + Phosphoenolpyruvate -> Phosphate + H+ + Oxaloacetate in the cytosol. phosphate:oxaloacetate carboxy-lyase (adding phosphate;phosphoenolpyruvate-forming) (EC 4.1.1.31), encoded by gnl_DSMZ_unitig_0_quiver_consensus_1291466_1294081.
- H+ + Oxaloacetate -> CO2 + Pyruvate in the cytosol. oxaloacetate carboxy-lyase (pyruvate-forming) (EC 4.1.1.112, 4.1.1.3, 7.2.4.2), encoded by gnl_DSMZ_unitig_0_quiver_consensus_6969781_6967994 or gnl_DSMZ_unitig_0_quiver_consensus_521576_522781.
- NADP + L-Malate <-> H+ + NADPH + Oxaloacetate in the cytosol. (S)-Malate:NADP+ oxidoreductase (EC 1.1.1.82), encoded by gnl_DSMZ_unitig_0_quiver_consensus_2651659_2652618 or gnl_DSMZ_unitig_0_quiver_consensus_3718646_3717687.

Subsystem: C4 photosynthetic carbon assimilation cycle, NADP-ME type